Pathway: Nitrogen cycle - Deinococcus sonorensis
KEGG pathway dsc01310
Organism: Deinococcus sonorensis (Prokaryotes > Bacteria > Deinococcota > Deinococcus)
Projected from a reference pathway through KEGG orthologs, so not all of it need apply to this organism.
Only part of this genome's gene assignments is listed here.
Class: Pathway map

## Assimilatory nitrate reduction, nitrate => ammonia (module M00531, partly present)
(1) Nitrate => Nitrite. Nitrite + Acceptor + H2O <=> Nitrate + Reduced acceptor (R00798, EC 1.7.99.-). Catalysed by assimilatory nitrate reductase catalytic subunit: ABOD76_01610.
(2) Nitrite => Ammonia. Ammonia + 3 NAD+ + 2 H2O <=> Nitrite + 3 NADH + 3 H+ (R00787, EC 1.7.1.15). Catalysed by nitrite reductase (NADH) large subunit: nirB (ABOD76_01615); nitrite reductase (NADH) small subunit: nirD (ABOD76_01620).
